One subsystem of Model Exported from COBRA Toolbox (Rimmi-K/chkn26), a genome-scale metabolic model of an organism or community that the file does not name: 8 reactions.
The model file names no subsystems; reactions are grouped by the subsystem or pathway that their identifiers have in BiGG, VMH, KEGG or MetaCyc, so a group may be only a fragment of its pathway.

reaction | equation | compartment | EC | gene rule | PMID
Vesicular transport | octadecenoate (n-C18:1) [lysosome] -> octadecenoate (n-C18:1) [endoplasmic Reticulum] | several | - | - | -
Heparan sulfate transport, extracellular to lysosome | Heparan sulfate proteoglycan [extracellular Space] -> Heparan sulfate proteoglycan [lysosome] | several | - | - | -
CoA transport in lysosome via diffusion | CoA [cytosol] <-> CoA [lysosome] | several | - | - | -
Hydrogen peroxide lysosomal transport via diffusion | Hydrogen peroxide [cytosol] <-> Hydrogen peroxide [lysosome] | several | - | - | -
H2O transport, lysosomal | H2O [cytosol] <-> H2O [lysosome] | several | - | - | -
Sulfate transport (lysosome) | sulfate [lysosome] <-> sulfate [cytosol] | several | - | - | -
7-glutamyl-DHF transport, lysosomal | heptaglutamyl folate (DHF) [cytosol] -> heptaglutamyl folate (DHF) [lysosome] | several | - | - | -
Vesicular transport | Hexadecenoate (n-C16:1) [cytosol] -> Hexadecenoate (n-C16:1) [lysosome] | several | - | - | -

Subsystem: Transport, Lysosomal